One subsystem of Model Exported from COBRA Toolbox (hongzhonglu/yeast_GEM_multi_omics_analysis), a genome-scale metabolic model of Saccharomyces cerevisiae S288C: 52 reactions and 37 genes.

1. adenylate kinase
   AMP + ATP → 2 ADP  (cytoplasm)
   Genes: FAP7 or ADK1

2. adenylate kinase
   AMP + ATP → 2 ADP  (cytoplasm)
   Genes: ADK2

3. adenylate kinase (GTP)
   AMP + GTP ⇌ ADP + GDP  (cytoplasm)
   Genes: ADK2

4. nucleoside diphosphate kinase
   ATP + GDP → ADP + GTP  (cytoplasm)
   Genes: YNK1

5. nucleoside triphosphatase
   GTP + H2O → GDP + H+ + phosphate  (cytoplasm)
   Genes: FUN12 or DNM1 or YND1

6. nucleoside-diphosphatase (GDP), Golgi
   GDP + H2O → GMP + H+ + phosphate  (cytoplasm)
   Genes: GDA1

7. phosphoribosylpyrophosphate amidotransferase
   H2O + L-glutamine + PRPP → 5-phosphoribosylamine + diphosphate + L-glutamate  (cytoplasm)
   Genes: ADE4

8. phosphoribosylglycinamidine synthetase
   5-phosphoribosylamine + ATP + L-glycine → 5-phospho-ribosyl-glycineamide + ADP + H+ + phosphate  (cytoplasm)
   Genes: ADE57

9. glycinamide ribotide transformylase
   10-formyl-THF + 5-phospho-ribosyl-glycineamide → 5'-phosphoribosyl-N-formylglycineamide + H+ + THF  (cytoplasm)
   Genes: ADE8

10. 5'-phosphoribosylformyl glycinamidine synthetase
   5'-phosphoribosyl-N-formylglycineamide + ATP + H2O + L-glutamine → 5'-phosphoribosyl-N-formylglycineamidine + ADP + H+ + L-glutamate + phosphate  (cytoplasm)
   Genes: ADE6

11. phopshoribosylaminoimidazole synthetase
   5'-phosphoribosyl-N-formylglycineamidine + ATP → 5'-phosphoribosyl-5-aminoimidazole + ADP + H+ + phosphate  (cytoplasm)
   Genes: ADE57
   Note: MetaNetX ID curated (PR #220) | alternative MetaNetX ID MNXR108734 (PR #220) | model.S(601,678) curated (PR #222)

12. phosphoribosylaminoimidazole-carboxylase
   5'-phosphoribosyl-5-aminoimidazole + CO2 → H+ + phosphoribosyl-carboxy-aminoimidazole  (cytoplasm)
   Genes: ADE2
   Note: alternative MetaNetX ID MNXR136160 (PR #220) | KEGG ID curated (PR #220) | alternative KEGG ID "R07404, R7405" (PR #220) | model.S(288,700) curated (PR #222) | model.S(324,700) curated (PR #222) | model.S(610,700) curated (PR #222) | model.S(1035,700) curated (PR #222)

13. phosphoribosyl amino imidazolesuccinocarbozamide synthetase
   ATP + L-aspartate + phosphoribosyl-carboxy-aminoimidazole → 5'-phosphoribosyl-4-(N-succinocarboxamide)-5-aminoimidazole + ADP + 2 H+ + phosphate  (cytoplasm)
   Genes: ADE1
   Note: model.S(601,697) curated (PR #222)

14. adenylosuccinate lyase (AICAR)
   5'-phosphoribosyl-4-(N-succinocarboxamide)-5-aminoimidazole → AICAR + fumarate  (cytoplasm)
   Genes: ADE13

15. phosphoribosylaminoimidazolecarboxamide formyltransferase
   10-formyl-THF + AICAR ⇌ phosphoribosyl-formamido-carboxamide + THF  (cytoplasm)
   Genes: ADE16 or ADE17

16. inosine monophosphate cyclohydrolase
   phosphoribosyl-formamido-carboxamide ⇌ H2O + IMP  (cytoplasm)
   Genes: ADE16 or ADE17

17. adenylosuccinate synthase
   GTP + IMP + L-aspartate → adenylo-succinate + GDP + 2 H+ + phosphate  (cytoplasm)
   Genes: ADE12

18. adenylosuccinate lyase
   adenylo-succinate ⇌ AMP + fumarate  (cytoplasm)
   Genes: ADE13

19. IMP dehydrogenase
   H2O + IMP + NAD → H+ + NADH + xanthosine-5-phosphate  (cytoplasm)
   Genes: IMD2 or IMD3 or IMD4

20. GMP synthase
   ATP + H2O + L-glutamine + xanthosine-5-phosphate → AMP + diphosphate + GMP + 2 H+ + L-glutamate  (cytoplasm)
   Genes: GUA1

21. guanylate kinase
   ATP + GMP → ADP + GDP  (cytoplasm)
   Genes: GUK1

22. guanylate kinase (GMP:dATP)
   dATP + GMP ⇌ dADP + GDP  (cytoplasm)
   Genes: GUK1

23. dADP deamination
   dADP + H+ + H2O → ammonium + dIDP  (cytoplasm)

24. deoxyadenylate kinase
   ATP + dAMP ⇌ ADP + dADP  (cytoplasm)
   Genes: FAP7

25. 5'-nucleotidase (XMP)
   H2O + xanthosine-5-phosphate → phosphate + xanthosine  (cytoplasm)

26. ribonucleoside-triphosphate reductase (ATP)
   ATP + H+ + TRX1 → dATP + H2O + TRX1 disulphide  (cytoplasm)
   Genes: TRX2
   Note: alternative MetaNetX ID MNXR137376 (PR #220) | model.S(601,741) curated (PR #222)

27. dATP deamination
   dATP + H+ + H2O → ammonium + dITP  (cytoplasm)

28. Endopolyphosphatase (EC 3.6.1.10) (Deoxyadenosine triphosphate phosphohydrolase) (dATP phosphohydrolase) (EC 3.6.1.-) (Exopolyphosphatase) (EC 3.6.1.11) (Phosphate metabolism protein 5)
   dATP + H2O → dADP + H+ + phosphate  (cytoplasm)
   Genes: PPN1
   Note: added after new annotation (PR #142)

29. ribonucleoside-triphosphate reductase (GTP)
   GTP + H+ + TRX1 → dGTP + H2O + TRX1 disulphide  (cytoplasm)
   Genes: TRX2
   Note: alternative MetaNetX ID MNXR137377 (PR #220) | model.S(601,743) curated (PR #222)

30. nucleoside-triphosphatase (dGTP)
   dGTP + H2O → dGDP + H+ + phosphate  (cytoplasm)

31. deoxyguanylate kinase (dGMP:ATP)
   ATP + dGMP ⇌ ADP + dGDP  (cytoplasm)
   Genes: GUK1

32. nucleoside-diphosphatase (dGDP)
   dGDP + H2O → dGMP + H+ + phosphate  (cytoplasm)

33. ribonucleotide reductase
   ADP + H+ + TRX1 → dADP + H2O + TRX1 disulphide  (cytoplasm)
   Genes: RNR1 or RNR4 or RNR3 or RNR2
   Note: alternative MetaNetX ID MNXR137337 (PR #220) | model.S(601,745) curated (PR #222)

34. ribonucleotide reductase
   ADP + H+ + TRX1 → dADP + H2O + TRX1 disulphide  (cytoplasm)
   Genes: RNR1 or RNR4 or RNR3 or RNR2
   Note: alternative MetaNetX ID MNXR137337 (PR #220) | model.S(607,746) curated (PR #222)

35. ribonucleotide reductase
   GDP + H+ + TRX1 → dGDP + H2O + TRX1 disulphide  (cytoplasm)
   Genes: RNR1 or RNR4 or RNR3 or RNR2
   Note: alternative MetaNetX ID MNXR137338 (PR #220) | model.S(601,749) curated (PR #222)

36. ribonucleotide reductase
   GDP + H+ + TRX1 → dGDP + H2O + TRX1 disulphide  (cytoplasm)
   Genes: RNR1 or RNR4 or RNR3 or RNR2
   Note: alternative MetaNetX ID MNXR137338 (PR #220) | model.S(607,750) curated (PR #222)

37. 5'-nucleotidase (AMP)
   AMP + H2O → adenosine + phosphate  (cytoplasm)

38. adenosine kinase
   adenosine + ATP → ADP + AMP + H+  (cytoplasm)
   Genes: ADO1

39. adenosine phosphorylase
   adenosine + phosphate ⇌ adenine + alpha-D-ribose 1-phosphate(2-)  (cytoplasm)
   Genes: PNP1
   Note: New rxns from databases curation (PR #304)

40. adenine phosphoribosyltransferase
   adenine + PRPP → AMP + diphosphate  (cytoplasm)
   Genes: APT2 or APT1

41. ATP deamination
   ATP + H+ + H2O → ammonium + ITP  (cytoplasm)

42. ADP deamination
   ADP + H+ + H2O → ammonium + IDP  (cytoplasm)

43. insosine kinase
   ATP + inosine → ADP + H+ + IMP  (cytoplasm)

44. ADP-ribose 1''-phosphate phosphatase (EC 3.1.3.84) (EC 3.2.2.-) ([Protein ADP-ribosylglutamate] hydrolase)
   H2O + ADP-D-ribose 1''-phosphate ⇌ phosphate + ADP-ribose  (cytoplasm)
   Genes: POA1 or PDL32
   Note: added after new annotation (PR #142)

45. ADP-ribose pyrophosphatase (EC 3.6.1.13) (ADP-ribose diphosphatase) (ADP-ribose phosphohydrolase) (Adenosine diphosphoribose pyrophosphatase) (ADPR-PPase)
   H2O + ADP-ribose ⇌ AMP + 2 H+ + D-ribofuranose 5-phosphate  (cytoplasm)
   Genes: YSA1
   Note: added after new annotation (PR #142)

46. Polyphosphate phosphohydrolase
   H2O + polyphosphate ⇌ H+ + 2 phosphate  (cytoplasm)
   Genes: PPX1 or PPN1
   Note: added after new annotation (PR #142)

47. alkaline phosphatase
   H2O + guanosine 2'-monophosphate → guanosine + phosphate  (cytoplasm)

48. guanosine kinase
   ATP + guanosine → ADP + GMP + H+  (cytoplasm)

49. Guanosine 3'-phosphate phosphohydrolase
   H2O + 3'-GMP → guanosine + phosphate  (cytoplasm)

50. adenosine 3'-phosphate phosphohydrolase
   H2O + 3'-AMP → adenosine + phosphate  (cytoplasm)

51. Triphosphate phosphohydrolase
   H2O + triphosphate → diphosphate + phosphate  (cytoplasm)
   Genes: PPX1 or PPN1

52. alkaline phosphatase
   adenosine 2'-phosphate + H2O → adenosine + phosphate  (cytoplasm)

Subsystem: Purine metabolism